Xenobiotics metabolism in Klebsiella pneumoniae NTUH K2044
Subsystem of AGORA2 Klebsiella pneumoniae NTUH K2044, a genome-scale metabolic model of Klebsiella pneumoniae NTUH K2044, version 2.01. It holds 69 reactions and 58 genes.
Reactions are grouped by the subsystem they have in other AGORA2 strains.

reaction | equation | compartment | EC | gene rule | PMID
ACTNT: Atrazine: acetone transferase | 2 Atrazine + O2 <=> 2 Acetone + 2 Deisopropylatrazine | cytoplasm | - | WP_014907514.1 | -
DEAMO: Deethylatrazine monooxygenase | 2 Deethylatrazine + O2 <=> 2 Acetone + 2 Deisopropyldeethylatrazine | cytoplasm | - | WP_014907514.1 | -
DIPAMO: Deisopropylatrazine monooxygenase | 2 Deisopropylatrazine + O2 <=> 2 Acetaldehyde + 2 Deisopropyldeethylatrazine | cytoplasm | - | WP_014907514.1 | -
DEAMT: Atrazine: Deethylatrazine methyltransferase | 2 Atrazine + O2 <=> 2 Acetaldehyde + 2 Deethylatrazine | cytoplasm | - | WP_014907514.1 | -
FLAALDAT: fluoroacetaldehyde:L-threonine aldehydetransferase | Fluoroacetaldehyde + L-threonine <=> 4-Fluoro-L-threonine + Acetaldehyde | cytoplasm | - | WP_004149616.1 | -
APOR: alcophosphamide:NAD+ oxidoreductase | Aldophosphamide + H+ + NADH <=> Alcophosphamide + NAD+ | cytoplasm | - | KP1_RS12445 or WP_004177639.1 or WP_004151585.1 or KP1_RS15440 or KP1_RS26760 or KP1_RS02800 or KP1_RS25110 or WP_004190773.1 or WP_014906811.1 or KP1_RS24265 or WP_004151164.1 or WP_002907491.1 or KP1_RS13615 or WP_004190212.1 or KP1_RS14455 | -
CBZALDDH: 2-carboxybenzaldehyde dehydrogenase | H2O + NAD+ + o-Formylbenzoic acid <=> 2 H+ + NADH + Phthalate | cytoplasm | - | KP1_RS23905 or WP_014907567.1 or KP1_RS13155 or WP_002920570.1 or WP_002913227.1 | -
HOHDNTH: 2-Hydroxy-6-oxo-6-(2-carboxyphenyl)-hexa-2,4-dienoate hydrolase | 2-Hydroxy-6-oxo-6-(2-carboxyphenyl)-hexa-2,4-dienoate + H2O <=> H+ + 2-Oxopent-4-enoate + Phthalate | cytoplasm | - | KP1_RS20825 | -
HOAPHDBH: 2-Hydroxy-6-oxo-(2-aminophenyl)-hexa-2,4-dienoate benzoylhydrolase | 2-Hydroxy-6-oxo-(2-aminophenyl)-hexa-2,4-dienoate + H2O <=> anthranilate + H+ + 2-Oxopent-4-enoate | cytoplasm | - | KP1_RS20825 | -
HOODAH: 2-Hydroxy-6-oxo-octa-2,4-dienoate acylhydrolase | 2-Hydroxy-6-oxo-octa-2,4-dienoate + H2O <=> H+ + 2-Oxopent-4-enoate + Propionate | cytoplasm | - | KP1_RS20825 | -
CHAOR: Cyclohexylamine:oxygen oxidoreductase (deaminating) | Cyclohexylamine + H2O + O2 => Cyclohexanone + Hydrogen peroxide + Ammonium | cytoplasm | - | WP_015875091.1 or KP1_RS19360 | -
HCHACHL: (1-Hydroxycyclohexan-1-yl)acetyl-CoA cyclohexanone-lyase | (1-Hydroxycyclohexan-1-yl)acetyl-CoA <=> Acetyl-CoA + Cyclohexanone + H+ | cytoplasm | - | WP_014907418.1 or KP1_RS14980 | -
CHXNR: Cyclohexane Reductase (NADH) | Cyclohexane + H+ + NADH + O2 => Cyclohexanol + H2O + NAD+ | cytoplasm | - | WP_014907514.1 | -
CLBR: Chlorobenzene Reductase | H+ + Monochlorobenzene + NADH + O2 => 3-Chloro-cis-1,2-dihydroxycyclohexa-3,5-diene + NAD+ | cytoplasm | - | KP1_RS09410 | -
CLPOR: cis-3-Chloro-2-propene-1-ol:NAD+ oxidoreductase | cis-3-Chloro-2-propene-1-ol + NAD+ <=> cis-3-Chloroallyl aldehyde + H+ + NADH | cytoplasm | - | WP_004177639.1 or KP1_RS12445 or KP1_RS15440 or WP_004151585.1 or KP1_RS26760 or KP1_RS25110 or KP1_RS02800 or KP1_RS24265 or WP_014906811.1 or WP_004190773.1 or WP_004151164.1 or WP_002907491.1 or WP_004190212.1 or KP1_RS14455 or KP1_RS13615 | -
CSPRNAH: Cephalosporin-C acetylhdrolase | Cephalosporin C + H2O <=> Acetate + Deacetylcephalosporin C + H+ | cytoplasm | - | WP_002883417.1 | -
CZLOR: 9H-carbazole,NADH:oxygen oxidoreductase (2,3-hydroxylating) | Carbazole + H+ + NADH + O2 => 2-Aminobiphenyl-2,3-diol + NAD+ | cytoplasm | - | KP1_RS09410 | -
DBDOR: Dibenzo-p-dioxin Reductase | Dibenzo-p-dioxin + NADH + O2 => NAD+ + 2,2,3-Trihydroxydiphenylether | cytoplasm | - | KP1_RS09410 | -
DCAMT: Malonyl-CoA:3,4-dichloroaniline N-malonyltransferase | 3,4-Dichloroaniline + Malonyl-CoA <=> N-(3,4-Dichlorophenyl)-malonamate + CoA | cytoplasm | - | WP_004175970.1 or KP1_RS13770 | -
DCBR: 1,4-Dichlorobenzene Reductase | 1,4-Dichlorobenzene + H+ + NADH + O2 => 3,6-Dichloro-cis-1,2-dihydroxycyclohexa-3,5-diene + NAD+ | cytoplasm | - | KP1_RS09410 | -
DCMTHCL: Dichloromethane chloride-lyase (chloride-hydrolysing) | Dichloromethane + H2O <=> 2 Hydrochloric Acid + formaldehyde | cytoplasm | - | WP_002883383.1 or KP1_RS22130 or KP1_RS00825 | -
FALDOR: formaldehyde:NAD+ oxidoreductase (mycothiol-formylating) | formaldehyde + Mycothiol + NAD+ <=> H+ + NADH + S-Formylmycothiol | cytoplasm | - | KP1_RS23905 or WP_014907567.1 or KP1_RS13155 or WP_002920570.1 or WP_002913227.1 | -
DHFUAH: 5,6-dihydro-5-fluorouracil amidohydrolase | 5,6-Dihydro-5-fluorouracil + H2O <=> alpha-Fluoro-beta-ureidopropionic acid + H+ | cytoplasm | - | KP1_RS12300 or KP1_RS17920 | -
DNFR: Dibenzofuran Reductase | Dibenzofuran + H+ + NADH + O2 => NAD+ + 2,2,3-Trihydroxybiphenyl | cytoplasm | - | KP1_RS09410 | -
DOFCAH: 5-deoxy-5-fluorocytidine aminohydrolase | 5-Deoxy-5-fluorocytidine + H2O + H+ <=> 5-Deoxy-5-fluorouridine + Ammonium | cytoplasm | - | KP1_RS06565 | -
DOPZNAH: 2,5-Dioxopiperazine amidohydrolase | 2,5-Dioxopiperazine + H2O <=> Glycylglycine | cytoplasm | - | WP_004215084.1 | -
EBZNR: Ethylbenzene Reductase | Ethylbenzene + H+ + NADH + O2 => cis-1,2-Dihydro-3-ethylcatechol + NAD+ | cytoplasm | - | KP1_RS09410 | -
FASPIH: N-Formimino-L-aspartate iminohydrolase | H2O + N-Formimino-L-aspartate <=> N-Formyl-L-aspartate + Ammonium | cytoplasm | - | KP1_RS06485 | -
FBENR: Fluorobenzene Reductase: NADPH | Fluorobenzene + H+ + NADH + O2 => 1-Fluorocyclohexadiene-cis,cis-1,2-diol + NAD+ | cytoplasm | - | KP1_RS09410 | -
FBR: Fluorobenzene Reductase: NADH | Fluorobenzene + H+ + NADH + O2 => 4-Fluorocyclohexadiene-cis,cis-1,2-diol + NAD+ | cytoplasm | - | KP1_RS09410 | -
FBSOR: 4-formylbenzenesulfonate:NAD+ oxidoreductase | 4-Sulfobenzaldehyde + H2O + NAD+ <=> 4-Sulfobenzoate + 2 H+ + NADH | cytoplasm | - | WP_015874853.1 | -
FDOUPT: ATP:5-fluorodeoxyuridine 5-phosphotransferase | 5-Fluorodeoxyuridine + ATP <=> 5-Fluorodeoxyuridine monophosphate + ADP | cytoplasm | - | WP_002915158.1 | -
FOR: fluorene,NADH:oxygen oxidoreductase | Diphenylenemethane + H+ + NADH + O2 => Diphenylene carbinol + H2O + NAD+ | cytoplasm | - | KP1_RS09410 | -
FUDNPT: ATP:5-fluorouridine 5-phosphotransferase | 5-Fluorouridine + ATP <=> 5-Fluorouridine monophosphate + ADP | cytoplasm | - | KP1_RS20700 or WP_014907003.1 | -
FUMNPRT: 5-fluorouridine monophosphate:diphosphate phospho-alpha-D-ribosyl-transferase | 5-Fluorouracil + H+ + 5-Phospho-alpha-D-ribose 1-diphosphate <=> 5-Fluorouridine monophosphate + Diphosphate | cytoplasm | - | WP_002913213.1 or KP1_RS18345 | -
GEMPPT: ATP:guanidinoethyyl-methyl-phosphate phosphotransferase | ATP + Guanidinoethyl methyl phosphate <=> ADP + H+ + N-Phosphoguanidinoethyl methyl phosphate | cytoplasm | - | KP1_RS19000 | -
HBZLFCL: 4-Hydroxybenzoylformate carboxy-lyase | 4-Hydroxybenzoylformate + H+ <=> 4-Hydroxybenzaldehyde (iJN746) + CO2 | cytoplasm | - | KP1_RS10745 or KP1_RS09420 | -
HMR_7038: Trichloroethanol:NAD+ Oxidoreductase | Chloral Hydrate + H+ + NADH => Trichloroethanol + H2O + NAD+ | cytoplasm | 1.1.1.1 | KP1_RS13615 or WP_004190212.1 or KP1_RS14455 or WP_002907491.1 or WP_004151164.1 or WP_014906811.1 or WP_004190773.1 or KP1_RS24265 or KP1_RS02800 or KP1_RS25110 or KP1_RS26760 or WP_004151585.1 or KP1_RS15440 or KP1_RS12445 or WP_004177639.1 | -
HMSALDOR: 4-Hydroxymethylsalicylaldehyde: NAD+ Oxidoreductase | 2-Hydroxy-4-hydroxymethyl-benzaldehyde + H2O + NAD+ <=> 4-Hydroxymethylsalicylate + 2 H+ + NADH | cytoplasm | - | KP1_RS23905 or KP1_RS13155 or WP_002920570.1 or WP_002913227.1 or WP_014907567.1 | -
HNALDOR: 1-Hydroxy-2-naphthaldehyde: NAD+ Oxidoreductase | 1-Hydroxy-2-naphthaldehyde + H2O + NAD+ <=> 1-Hydroxy-2-naphthoate + 2 H+ + NADH | cytoplasm | - | WP_014907567.1 or WP_002920570.1 or WP_002913227.1 or KP1_RS13155 or KP1_RS23905 | -
HOCHCCOAH: 2-hydroxy-6-oxocyclohexane-1-carbonyl-CoA hydrolase (decyclizing) | 6-Oxo-2-hydroxycyclohexane-1-carboxyl-CoA + H2O <=> 3-Hydroxypimelyl-CoA + H+ | cytoplasm | - | KP1_RS17775 or WP_014907188.1 | -
OCHCCOAH: 6-oxocyclohex-1-ene-1-carbonyl-CoA hydrolase (decyclizing) | 6-Ketoxycyclohex-1-ene-1-carboxyl-CoA + 2 H2O <=> 3-Hydroxypimelyl-CoA + H+ | cytoplasm | - | KP1_RS20825 | -
HPTHOOR: 4-hydroxy-5-phenyltetrahydro-1,3-oxazin-2-one:NAD+ oxidoreductase | 4-Hydroxy-5-phenyltetrahydro-1,3-oxazin-2-one + NAD+ <=> 5-Phenyl-1,3-oxazinane-2,4-dione + H+ + NADH | cytoplasm | - | KP1_RS12445 or WP_004177639.1 or WP_004151585.1 or KP1_RS15440 or KP1_RS26760 or KP1_RS02800 or KP1_RS25110 or WP_004190773.1 or WP_014906811.1 or KP1_RS24265 or WP_004151164.1 or WP_002907491.1 or KP1_RS13615 or WP_004190212.1 or KP1_RS14455 | -
IPBET: 3-Isopropylbut-3-enoyl-CoA thioesterase | 3-Isopropylbut-3-enoyl-CoA + H2O <=> 3-Isopropylbut-3-enoic acid + CoA + 2 H+ | cytoplasm | - | WP_014907188.1 or KP1_RS17775 | -
IPBZOR: 4-isopropylbenzoate:oxygen 2,3-oxidoreductase | H+ + NADH + O2 + p-Cumate => cis-2,3-Dihydroxy-2,3-dihydro-p-cumate + NAD+ | cytoplasm | - | KP1_RS09410 | -
IPOCHCCOAH: 4-Isopropenyl-2-oxy-cyclohexanecarboxyl-CoA Hydrolase | 4-Isopropenyl-2-ketocyclohexane-1-carboxyl-CoA + H2O <=> 3-Isopropenylpimelyl-CoA + H+ | cytoplasm | - | KP1_RS20825 | -
KCHCCOAH: 2-Ketocyclohexane-1-carboxyl-CoA Hydrolase | 2-Oxocyclohexane-1-carbonyl-CoA + H2O <=> 2 H+ + Pimeloyl-CoA | cytoplasm | - | KP1_RS17775 or WP_014907188.1 | -
MDOCPPT: ATP:5-methyldeoxycytidine-5-phosphate phosphotransferase | ATP + Deoxy-5-methylcytidylate <=> 5-Methyldeoxycytidine diphosphate + ADP | cytoplasm | - | WP_002889306.1 | -
MSALDOR: 3-Methylsalicylaldehyde: NAD+ Oxidoreductase | H2O + 2-Hydroxy-3-methylbenzaldehyde + NAD+ <=> 3-Methylsalicylate + 2 H+ + NADH | cytoplasm | - | KP1_RS23905 or WP_014907567.1 or WP_002920570.1 or KP1_RS13155 or WP_002913227.1 | -
NMCNRFOR: narbomycin,reduced ferredoxin:oxygen oxidoreductase (pikromycin-forming) | H+ + NADPH + Narbomycin + O2 => H2O + NADP+ + Pikromycin | cytoplasm | - | WP_004146953.1 | -
NPTHALDOR: 1-Naphthaldehyde: NAD+ Oxidoreductase | 1-Naphthaldehyde + H2O + NAD+ <=> alpha-Naphthoic acid + 2 H+ + NADH | cytoplasm | - | KP1_RS23905 or WP_014907567.1 or WP_002913227.1 or WP_002920570.1 or KP1_RS13155 | -
NTHTR: 1-Naphthoate Reductase | alpha-Naphthoic acid + H+ + NADH + O2 => cis-1,2-Dihydroxy-1,2-dihydro-8-carboxynaphthalene + NAD+ | cytoplasm | - | KP1_RS09410 | -
NPTHLTOR: 2-Naphthaldehyde: NAD+ Oxidoreductase | 2-Naphthaldehyde + H2O + NAD+ <=> beta-Naphthoic acid + 2 H+ + NADH | cytoplasm | - | WP_014907567.1 or WP_002920570.1 or KP1_RS13155 or WP_002913227.1 or KP1_RS23905 | -
OHTCOTH: 6-Oxo-2-hydroxy-7-(4-chlorophenyl)-3,8,8-trichloroocta-2E,4E,7E-trienoate hydrolase | 6-Oxo-2-hydroxy-7-(4-chlorophenyl)-3,8,8-trichloroocta-2E,4E,7E- trienoate + H2O <=> 2-(4-Chlorophenyl)-3,3-dichloropropenoate + H+ + 2-Hydroxy-3-chloropenta-2,4-dienoate | cytoplasm | - | KP1_RS20825 | -
OTLTR: o-Toluate Reductase | 2-Methylbenzoic acid + H+ + NADH + O2 => 1,2-Dihydroxy-6-methylcyclohexa-3,5-dienecarboxylate + NAD+ | cytoplasm | - | KP1_RS09410 | -
PCNH: Penicillin hydrolase | H2O + Penicillin <=> H+ + Penicilloic acid | cytoplasm | - | KP1_RS17920 or KP1_RS12300 | -
PNCLNH: Penicillin G Hydrolase | H2O + Penicillin G => Benzylpenicilloic acid + H+ | cytoplasm | - | KP1_RS17920 or KP1_RS12300 | -
POXNH: Paraoxon Hydrolase | H2O + Paraoxon <=> 4-nitrophenolate + Diethylphosphoric acid + H+ | cytoplasm | - | WP_014906742.1 or KP1_RS25325 | -
PTHNH: Parathion Hydrolase | H2O + Parathion <=> 4-nitrophenolate + Diethylthiophosphoric acid + H+ | cytoplasm | - | KP1_RS25325 or WP_014906742.1 | -
PPDMCOR: 2-phenyl-1,3-propanediol monocarbamate:NAD+ oxidoreductase | 2-Phenyl-1,3-propanediol monocarbamate + NAD+ <=> 3-Carbamoyl-2-phenylpropionaldehyde + H+ + NADH | cytoplasm | - | WP_002907491.1 or KP1_RS13615 or WP_004190212.1 or KP1_RS14455 or WP_004190773.1 or WP_014906811.1 or KP1_RS24265 or WP_004151164.1 or KP1_RS26760 or KP1_RS02800 or KP1_RS25110 or KP1_RS12445 or WP_004177639.1 or WP_004151585.1 or KP1_RS15440 | -
SOI: Styrene-oxide isomerase | Styrene oxide <=> phenylacetaldehyde | cytoplasm | - | WP_002915711.1 | -
STRNR: Styrene Reductase | H+ + NADH + O2 + Styrene => NAD+ + Styrene cis-glycol | cytoplasm | - | KP1_RS09410 | -
TCLBR: 1,2,4-Trichlorobenzene Reductase | H+ + NADH + O2 + Trichlorobenzene A => NAD+ + 3,4,6-Trichloro-cis-1,2-dihydroxycyclohexa-3,5-diene | cytoplasm | - | KP1_RS09410 | -
TCLPOR: trans-3-Chloro-2-propene-1-ol:NAD+ oxidoreductase | NAD+ + trans-3-Chloro-2-propene-1-ol <=> H+ + NADH + trans-3-Chloroallyl aldehyde | cytoplasm | - | KP1_RS24265 or WP_014906811.1 or WP_004190773.1 or WP_004151164.1 or WP_002907491.1 or KP1_RS14455 or WP_004190212.1 or KP1_RS13615 or WP_004177639.1 or KP1_RS12445 or KP1_RS15440 or WP_004151585.1 or KP1_RS26760 or KP1_RS25110 or KP1_RS02800 | -
TFDXNOR: toluene, ferredoxin:oxygen oxidoreductase | Hydroxymethylbenzene|Phenylcarbinol|Phenylmethanol|Benzenemethanol|alpha-Hydroxytoluene|Benzyl alcohol + Oxidized ferredoxin + H2O <=> Reduced ferredoxin + O2 + Toluene | cytoplasm | - | WP_014907514.1 | -
TIMNPOR: 6-thioinosine 5-monophosphate:NAD+ oxidoreductase | 6-Thioinosine 5-monophosphate + H2O + NAD+ <=> 6-Thioxanthine 5-monophosphate + H+ + NADH | cytoplasm | - | WP_004151980.1 | -
TLNSOR: toluene-4-sulfonate,NADH:oxygen oxidoreductase (3,4-hydroxylating, sulfite-forming) | NADH + O2 + Toluene-4-sulfonate => 4-Methylcatechol + NAD+ + Sulfite | cytoplasm | - | KP1_RS09410 | -
TLTR: Toluate Reductase | H+ + NADPH + O2 + Toluate => cis-1,2-Dihydroxy-4-methylcyclohexa-3,5-diene-1-carboxylate + NADP+ | cytoplasm | - | KP1_RS09410 | -
VMCNPT: ATP:viomycin O-phosphotransferase | ATP + Viomycin <=> ADP + H+ + O-Phosphoviomycin | cytoplasm | - | WP_002884819.1 or KP1_RS01435 | -